AGORA 1.03 Olsenella profusa F019501: genome-scale metabolic model of Olsenella profusa F019501
AGORA reconstructs the metabolism of human gut microbes semi-automatically (Magnusdottir et al. 2017, PMID 27893703).

The model has 1257 reactions, 1094 metabolites and 669 genes. Metabolites by compartment: cytosol 940, extracellular space 154.

Subsystems (reactions, genes):
- Transport, extracellular: 167, 119
- Exchange/demand reaction: 166, 107
- Fatty acid synthesis: 122, 10
- Glycerophospholipid metabolism: 120, 21
- Nucleotide interconversion: 57, 27
- Cell wall biosynthesis: 47, 26
- Glycolysis/gluconeogenesis: 34, 45
- Lipopolysaccharide biosynthesis: 30, 3
- Valine, leucine, and isoleucine metabolism: 24, 14
- Folate metabolism: 24, 14
- Pyrimidine synthesis: 24, 14
- Pyruvate metabolism: 21, 28
- Starch and sucrose metabolism: 21, 16
- Pentose phosphate pathway: 20, 32
- Methionine and cysteine metabolism: 18, 14
- Peptide metabolism: 18, 4
- NAD metabolism: 18, 11
- Arginine and proline metabolism: 17, 22
- Histidine metabolism: 14, 14
- Purine catabolism: 13, 7
- Pentose and glucuronate interconversions: 13, 15
- Glycine, serine, alanine, and threonine metabolism: 13, 23
- Terpenoid backbone biosynthesis: 13, 8
- Pyrimidine catabolism: 12, 6
- Fructose and mannose metabolism: 12, 14
- Tryptophan metabolism: 11, 9
- Citric acid cycle: 11, 7
- Purine synthesis: 11, 10
- Phenylalanine metabolism: 11, 12
- CoA synthesis: 10, 10
- Lysine metabolism: 9, 7
- Galactose metabolism: 9, 11
- Aminosugar metabolism: 9, 11
- Thiamine metabolism: 9, 9
- Propanoate metabolism: 8, 10
- Vitamin B6 metabolism: 8, 6
- Ubiquinone and other terpenoid-quinone biosynthesis: 8, 2
- Glyoxylate and dicarboxylate metabolism: 8, 7
- Alanine and aspartate metabolism: 7, 11
- Reactions with no subsystem: 7, 14
- Tyrosine metabolism: 6, 13
- Vitamin B12 metabolism: 6, 1
- Urea cycle: 6, 7
- Plant polysaccharide degradation: 5, 2
- Glutamate metabolism: 5, 8
- Unassigned: 5, 4
- Nucleotide salvage pathway: 4, 4
- Ascorbate and aldarate metabolism: 4, 5
- Vitamin B2 metabolism: 4, 4
- Butanoate metabolism: 3, 6
- Glutathione metabolism: 3, 5
- Biotin metabolism: 3, 5
- Cholesterol metabolism: 3, 2
- Fatty acid oxidation: 2, 3
- Benzoate degradation: 2, 2
- Nucleotide sugar metabolism: 2, 2
- Miscellaneous: 2, 0
- Sulfur metabolism: 2, 6
- Methane metabolism: 1, 1
- beta-Alanine metabolism: 1, 1
- Others: 1, 0
- tRNA Charging: 1, 1
- Tetrahydrobiopterin metabolism: 1, 2
- Inositol phosphate metabolism: 1, 1
- Squalene and cholesterol synthesis: 1, 2
- O-Glycan degradation: 1, 6
- Nitrogen metabolism: 1, 1
- Oxidative phosphorylation: 1, 1
- Vitamin A metabolism: 1, 5
- Lipoate metabolism: 1, 1
- Carbon fixation in photosynthetic organisms: 1, 1
- Selenoamino acid metabolism: 1, 1
- ROS detoxification: 1, 2
- Bile acid synthesis: 1, 5

Biomass reaction biomass465: 0.0030965 10-Formyltetrahydrofolate + 0.0030965 2-Demethylmenaquinone 8 + 0.0030965 5-Methyltetrahydrofolate + 0.0030965 acyl carrier protein + 0.025011 Peptidoglycan polymer (n subunits) + 0.0030965 Adenosylcobalamin + 0.42793 L-alanine + 0.0030965 S-Adenosyl-L-methionine + 0.2467 L-argininium(1+) + 0.20083 L-asparagine + 0.20083 L-aspartate(1-) + 40.1102 ATP + 0.0030965 calcium(2+) + 0.0030965 Chloride + 0.010648 cardiolipin (tetraoctadecanoyl, n-C18:0) + 0.010648 cardiolipin (14-methyl-hexadecanoyl, anteiso-C17) + 0.010648 cardiolipin (15-methyl-hexadecanoyl, iso-C17) + 0.0030965 Coenzyme A + 0.0030965 Co2+ + 0.025011 core oligosaccharide lipid A + 0.084104 CTP + 0.0030965 Cu2+ + 0.076146 L-cysteine + 0.011478 dATP + 0.020559 dCTP + 0.020559 dGTP + DNA replication + 0.011478 dTTP + 0.0030965 Flavin adenine dinucleotide oxidized + 0.0030965 Fe2+ + 0.0030965 Fe3+ + 0.21909 L-glutamine + 0.21909 L-glutamate(1-) + 0.50987 Glycine + 0.0030965 Reduced glutathione + 0.13541 GTP + 35.5403 Water + 0.079264 L-histidine + 0.2418 L-isoleucine + 0.0030965 potassium + 0.37539 L-leucine + 0.28544 L-lysinium(1+) + 0.1278 L-methionine + 0.0030965 magnesium + 0.0030965 Mn2+ + 0.0030965 Menaquinone 8 + 0.0030965 Nicotinamide adenine dinucleotide + 0.0030965 Nicotinamide adenine dinucleotide phosphate + 0.010648 phosphatidylethanolamine (dioctadecanoyl, n-C18:0) + 0.010648 Phosphatidylethanolamine (14-methyl-hexadecanoyl, anteiso-C17) + 0.010648 Phosphatidylethanolamine (15-methyl-hexadecanoyl, iso-C17) + 0.010648 Phosphatidylglycerol (dioctadecanoyl, n-C18:0) + 0.010648 Phosphatidylglycerol (14-methyl-hexadecanoyl, anteiso-C17) + 0.010648 Phosphatidylglycerol (15-methyl-hexadecanoyl, iso-C17) + 0.15452 L-phenylalanine + 0.0030965 Protoheme + 0.18435 L-proline + Protein biosynthesis + 0.0030965 Putrescine + 0.0030965 Pyridoxal 5-phosphate + 0.0030965 Ubiquinone-8 + 0.0030965 Riboflavin + RNA transcription + 0.17946 L-serine + 0.0030965 Siroheme + 0.0030965 sulfate + 0.0030965 Spermidine + 0.0030965 5,6,7,8-Tetrahydrofolate + 0.0030965 Thiamine diphosphate + 0.21107 L-threonine + 0.047202 L-tryptophan + 0.12068 L-tyrosine + 0.025011 Undecaprenyl diphosphate + 0.090832 UTP + 0.35223 L-valine + 0.0030965 Zinc => 0.025011 Peptidoglycan polymer (n-1 subunits) + 40 ADP + 0.0030965 apoprotein + Produced biomass + 0.0030965 Cobinamide + 0.0030965 5,6-Dimethylbenzimidazole + 40 proton + 39.9969 hydrogenphosphate + 0.48459 Diphosphate